One subsystem of blankName (JBiaggi/GECKO), a genome-scale metabolic model of Yarrowia lipolytica CLIB122: 20 reactions and 15 genes.

reaction | equation | compartment | EC | gene rule | PMID
hydroxyacylglutathione hydrolase | H2O [mitochondrion] + (R)-S-lactoylglutathione [mitochondrion] + 0.0132479 prot_Q6CA02 [cytoplasm] -> H+_p+1 [mitochondrion] + (R)-lactate [mitochondrion] + glutathione [mitochondrion] | several | - | YALI0D06974g | -
(R)-lactate:ferricytochrome-c 2-oxidoreductase | 2 ferricytochrome c [mitochondrion] + (R)-lactate [mitochondrion] + 0.279788 prot_Q6C773 [cytoplasm] + 0.0536421 prot_Q6C9Q0 [cytoplasm] -> 2 ferrocytochrome c [mitochondrion] + pyruvate [mitochondrion] | several | - | YALI0E03212g and YALI0D09273g | -
malic enzyme (NAD) | NAD [mitochondrion] + (S)-malate [mitochondrion] + 0.143144 prot_Q6C5F0 [cytoplasm] -> NADH [mitochondrion] + CO2 [mitochondrion] + pyruvate [mitochondrion] | several | - | YALI0E18634g | -
acetyl-CoA C-acetyltransferase | 2 acetyl-CoA + 0.907568 prot_Q6CFB6 -> acetoacetyl-CoA + CoA | cytoplasm | - | YALI0B08536g | -
acetyl-CoA C-acetyltransferase (reversible) | acetoacetyl-CoA + CoA + 2.24761e-06 prot_Q6CFB6 -> 2 acetyl-CoA | cytoplasm | - | YALI0B08536g | -
acetyl-CoA C-acetyltransferase | 2 acetyl-CoA [mitochondrion] + 4.09805 prot_Q6L8K7 [cytoplasm] -> acetoacetyl-CoA [mitochondrion] + CoA [mitochondrion] | several | - | YALI0E11099g | -
acetyl-CoA C-acetyltransferase (reversible) | acetoacetyl-CoA [mitochondrion] + CoA [mitochondrion] + 2.29761e-06 prot_Q6L8K7 [cytoplasm] -> 2 acetyl-CoA [mitochondrion] | several | - | YALI0E11099g | -
acetyl-CoA hydrolase | H2O [mitochondrion] + acetyl-CoA [mitochondrion] + 2.22111 prot_Q6C3Z9 [cytoplasm] -> acetate [mitochondrion] + H+_p+1 [mitochondrion] + CoA [mitochondrion] | several | - | YALI0E30965g | -
(R)-lactate:ferricytochrome-c 2-oxidoreductase | (R)-lactate [cytoplasm] + 2 ferricytochrome c [mitochondrion] + 0.279788 prot_Q6C773 [cytoplasm] + 0.0536421 prot_Q6C9Q0 [cytoplasm] -> 2 ferrocytochrome c [mitochondrion] + pyruvate [cytoplasm] | several | - | YALI0D09273g and YALI0E03212g | -
pyruvate decarboxylase | H+_p+1 + pyruvate + 0.0841787 prot_Q6C9L5 -> acetaldehyde + CO2 | cytoplasm | - | YALI0D10131g | -
(R)-lactate:ferricytochrome-c 2-oxidoreductase | (R)-lactate [cytoplasm] + 2 ferricytochrome c [mitochondrion] + 3.59864 prot_Q6CCU5 [cytoplasm] -> 2 ferrocytochrome c [mitochondrion] + pyruvate [cytoplasm] | several | - | YALI0C06446g | -
(S)-lactate:ferricytochrome-c 2-oxidoreductase | 2 ferricytochrome c [mitochondrion] + (S)-lactate [cytoplasm] + 0.279788 prot_Q6C773 [cytoplasm] + 0.0536421 prot_Q6C9Q0 [cytoplasm] -> 2 ferrocytochrome c [mitochondrion] + pyruvate [cytoplasm] | several | - | YALI0E03212g and YALI0D09273g | -
hydroxyacylglutathione hydrolase | H2O + (R)-S-lactoylglutathione + 0.0132479 prot_Q6CA02 -> (R)-lactate + H+_p+1 + glutathione | cytoplasm | - | YALI0D06974g | -
L-lactaldehyde:NADP+ 1-oxidoreductase | H+_p+1 + methylglyoxal + NADPH + 0.247413 prot_Q6C9X2 -> NADP(+) + (S)-lactaldehyde | cytoplasm | - | YALI0D07634g | -
lactaldehyde dehydrogenase | NAD + H2O + (S)-lactaldehyde + 0.844042 prot_standard -> 2 H+_p+1 + NADH + (S)-lactate | cytoplasm | - | - | -
L-lactaldehyde:NADP+ 1-oxidoreductase | H+_p+1 + methylglyoxal + NADPH + 1.19149 prot_Q6C9Z8 -> NADP(+) + (S)-lactaldehyde | cytoplasm | - | YALI0D07062g | -
L-lactaldehyde:NADP+ 1-oxidoreductase | H+_p+1 + methylglyoxal + NADPH + 1.75037 prot_Q6C9C1 -> NADP(+) + (S)-lactaldehyde | cytoplasm | - | YALI0D12386g | -
L-lactaldehyde:NADP+ 1-oxidoreductase | H+_p+1 + methylglyoxal + NADPH + 2.87352 prot_Q6C2C1 -> NADP(+) + (S)-lactaldehyde | cytoplasm | - | YALI0F09097g | -
L-lactaldehyde:NADP+ 1-oxidoreductase | H+_p+1 + methylglyoxal + NADPH + 2.81941 prot_Q6C0G5 -> NADP(+) + (S)-lactaldehyde | cytoplasm | - | YALI0F24937g | -
lactoylglutathione lyase | methylglyoxal + glutathione + 0.00565888 prot_Q6C4S7 -> (R)-S-lactoylglutathione | cytoplasm | - | YALI0E24057g | -

Subsystem: Pyruvate metabolism